Fatty acid synthesis in Ralstonia pickettii OR214 (part 1 of 2)
Subsystem of AGORA2 Ralstonia pickettii OR214, a genome-scale metabolic model of Ralstonia pickettii OR214, version 2.01. It holds 157 reactions and 39 genes.

reaction | equation | compartment | EC | gene rule | PMID
EAR10M11: 10mtundec2eACP[c][e]:nad[c]P+ oxidoreductase (A-specific) | 10-methyl-trans-undec-2-enoyl-ACP + proton + Nicotinamide adenine dinucleotide phosphate - reduced → 10-methyl-undecanoyl-ACP + Nicotinamide adenine dinucleotide phosphate | cytosol | 1.3.1.10 | OR214_RS13455 | -
3OAS10M11: 10-methyl-undecanoyl-ACPmalonyl-[acyl-carrier-protein] C-acyltransferase (decarboxylating) | 10-methyl-undecanoyl-ACP + proton + Malonyl-[acyl-carrier protein] → 12-methyl-3-oxo-tridecanoyl-ACP + acyl carrier protein + Carbon dioxide | cytosol | 2.3.1.41 | (OR214_RS23620 or OR214_RS14095) and OR214_RS23600 | -
3OAR12M13: 12-methyl-3-oxo-tridecanoyl-ACPNADP+ oxidoreductase | 12-methyl-3-oxo-tridecanoyl-ACP + proton + Nicotinamide adenine dinucleotide phosphate - reduced ⇌ 12-methyl-3-hydroxy-tridecanoyl-ACP + Nicotinamide adenine dinucleotide phosphate | cytosol | 1.1.1.100 | OR214_RS03110 or OR214_RS23280 or OR214_RS09490 or OR214_RS21865 or OR214_RS15145 or OR214_RS02500 or OR214_RS21885 or OR214_RS23610 or OR214_RS12345 | -
FAS140ACPrev: Fatty-acyl-ACP synthase (n-C14:0ACP), reversed | acyl carrier protein + Carbon dioxide + Water + Myristoyl-ACP (n-C14:0ACP) + 2 Nicotinamide adenine dinucleotide phosphate → Dodecanoyl-ACP (n-C12:0ACP) + 3 proton + Malonyl-[acyl-carrier protein] + 2 Nicotinamide adenine dinucleotide phosphate - reduced | cytosol | - | - | -
3OAS140: 3-oxoacyl-[acyl-carrier-protein] synthase (n-C14:0) | Dodecanoyl-ACP (n-C12:0ACP) + proton + Malonyl-[acyl-carrier protein] → 3-Oxotetradecanoyl-[acyl-carrier protein] + acyl carrier protein + Carbon dioxide | cytosol | 2.3.1.41 | (OR214_RS23600 and (OR214_RS23620 or OR214_RS14095)) or OR214_RS13760 | -
3OAR140: 3-oxoacyl-[acyl-carrier-protein] reductase (n-C14:0) | 3-Oxotetradecanoyl-[acyl-carrier protein] + proton + Nicotinamide adenine dinucleotide phosphate - reduced ⇌ (R)-3-Hydroxytetradecanoyl-[acyl-carrier protein] + Nicotinamide adenine dinucleotide phosphate | cytosol | 1.1.1.100 | OR214_RS09490 or OR214_RS21865 or OR214_RS03110 or OR214_RS23280 or OR214_RS21885 or OR214_RS15145 or OR214_RS02500 or OR214_RS23610 or OR214_RS12345 | -
3HAD140: 3-hydroxyacyl-[acyl-carrier-protein] dehydratase (n-C14:0) | (R)-3-Hydroxytetradecanoyl-[acyl-carrier protein] → Water + trans-Tetradec-2-enoyl-[acyl-carrier protein] | cytosol | 4.2.1.59 | - | -
EAR140x: enoyl-[acyl-carrier-protein] reductase (NADH) (n-C14:0) | proton + Nicotinamide adenine dinucleotide - reduced + trans-Tetradec-2-enoyl-[acyl-carrier protein] → Myristoyl-ACP (n-C14:0ACP) + Nicotinamide adenine dinucleotide | cytosol | 1.3.1.9 | OR214_RS00615 | -
3OAS160: 3-oxoacyl-[acyl-carrier-protein] synthase (n-C16:0) | proton + Malonyl-[acyl-carrier protein] + Myristoyl-ACP (n-C14:0ACP) → 3-Oxohexadecanoyl-[acyl-carrier protein] + acyl carrier protein + Carbon dioxide | cytosol | 2.3.1.41 | ((OR214_RS23620 or OR214_RS14095) and OR214_RS23600) or OR214_RS13760 | -
3OAR160: 3-oxoacyl-[acyl-carrier-protein] reductase (n-C16:0) | 3-Oxohexadecanoyl-[acyl-carrier protein] + proton + Nicotinamide adenine dinucleotide phosphate - reduced ⇌ R-3-hydroxypalmitoyl-[acyl-carrier protein] + Nicotinamide adenine dinucleotide phosphate | cytosol | 1.1.1.100 | OR214_RS02500 or OR214_RS15145 or OR214_RS21885 or OR214_RS23280 or OR214_RS03110 or OR214_RS21865 or OR214_RS09490 or OR214_RS12345 or OR214_RS23610 | -
EAR140y: enoyl-[acyl-carrier-protein] reductase (NADPH) (n-C14:0) | proton + Nicotinamide adenine dinucleotide phosphate - reduced + trans-Tetradec-2-enoyl-[acyl-carrier protein] → Myristoyl-ACP (n-C14:0ACP) + Nicotinamide adenine dinucleotide phosphate | cytosol | 1.3.1.10 | OR214_RS13455 | -
3OAS100: 3-oxoacyl-[acyl-carrier-protein] synthase (n-C10:0) | proton + Malonyl-[acyl-carrier protein] + Octanoyl-ACP (n-C8:0ACP) → 3-Oxodecanoyl-[acyl-carrier protein] + acyl carrier protein + Carbon dioxide | cytosol | 2.3.1.41 | ((OR214_RS14095 or OR214_RS23620) and OR214_RS23600) or OR214_RS13760 | -
3OAR100: 3-oxoacyl-[acyl-carrier-protein] reductase (n-C10:0) | 3-Oxodecanoyl-[acyl-carrier protein] + proton + Nicotinamide adenine dinucleotide phosphate - reduced ⇌ (R)-3-Hydroxydecanoyl-[acyl-carrier protein] + Nicotinamide adenine dinucleotide phosphate | cytosol | 1.1.1.100 | OR214_RS12345 or OR214_RS23610 or OR214_RS21885 or OR214_RS15145 or OR214_RS02500 or OR214_RS21865 or OR214_RS09490 or OR214_RS23280 or OR214_RS03110 | -
3HAD100: 3-hydroxyacyl-[acyl-carrier-protein] dehydratase (n-C10:0) | (R)-3-Hydroxydecanoyl-[acyl-carrier protein] → Water + trans-Dec-2-enoyl-[acyl-carrier protein] | cytosol | 4.2.1.59 | - | -
EAR100x: enoyl-[acyl-carrier-protein] reductase (NADH) (n-C10:0) | proton + Nicotinamide adenine dinucleotide - reduced + trans-Dec-2-enoyl-[acyl-carrier protein] → Decanoyl-ACP (n-C10:0ACP) + Nicotinamide adenine dinucleotide | cytosol | 1.3.1.9 | OR214_RS00615 | -
3OAS120: 3-oxoacyl-[acyl-carrier-protein] synthase (n-C12:0) | Decanoyl-ACP (n-C10:0ACP) + proton + Malonyl-[acyl-carrier protein] → 3-Oxododecanoyl-[acyl-carrier protein] + acyl carrier protein + Carbon dioxide | cytosol | 2.3.1.41 | ((OR214_RS14095 or OR214_RS23620) and OR214_RS23600) or OR214_RS13760 | -
3OAR120: 3-oxoacyl-[acyl-carrier-protein] reductase (n-C12:0) | 3-Oxododecanoyl-[acyl-carrier protein] + proton + Nicotinamide adenine dinucleotide phosphate - reduced ⇌ (R)-3-Hydroxydodecanoyl-[acyl-carrier protein] + Nicotinamide adenine dinucleotide phosphate | cytosol | 1.1.1.100 | OR214_RS21865 or OR214_RS09490 or OR214_RS23280 or OR214_RS03110 or OR214_RS21885 or OR214_RS15145 or OR214_RS02500 or OR214_RS23610 or OR214_RS12345 | -
3HAD120: 3-hydroxyacyl-[acyl-carrier-protein] dehydratase (n-C12:0) | (R)-3-Hydroxydodecanoyl-[acyl-carrier protein] → Water + trans-Dodec-2-enoyl-[acyl-carrier protein] | cytosol | 4.2.1.59 | - | -
EAR120x: enoyl-[acyl-carrier-protein] reductase (NADH) (n-C12:0) | proton + Nicotinamide adenine dinucleotide - reduced + trans-Dodec-2-enoyl-[acyl-carrier protein] → Dodecanoyl-ACP (n-C12:0ACP) + Nicotinamide adenine dinucleotide | cytosol | 1.3.1.9 | OR214_RS00615 | -
EAR120y: enoyl-[acyl-carrier-protein] reductase (NADPH) (n-C12:0) | proton + Nicotinamide adenine dinucleotide phosphate - reduced + trans-Dodec-2-enoyl-[acyl-carrier protein] → Dodecanoyl-ACP (n-C12:0ACP) + Nicotinamide adenine dinucleotide phosphate | cytosol | 1.3.1.10 | OR214_RS13455 | -
EAR100y: enoyl-[acyl-carrier-protein] reductase (NADPH) (n-C10:0) | proton + Nicotinamide adenine dinucleotide phosphate - reduced + trans-Dec-2-enoyl-[acyl-carrier protein] → Decanoyl-ACP (n-C10:0ACP) + Nicotinamide adenine dinucleotide phosphate | cytosol | 1.3.1.10 | OR214_RS13455 | -
3OAS10M12: 10-methyl-dodecanoyl-ACPmalonyl-[acyl-carrier-protein] C-acyltransferase (decarboxylating) | 10-methyl-dodecanoyl-ACP + proton + Malonyl-[acyl-carrier protein] → 12-methyl-3-oxo-tetra-decanoyl-ACP + acyl carrier protein + Carbon dioxide | cytosol | 2.3.1.41 | (OR214_RS23620 or OR214_RS14095) and OR214_RS23600 | -
3OAR12M14: 12-methyl-3-oxo-tetra-decanoyl-ACPNADP+ oxidoreductase | 12-methyl-3-oxo-tetra-decanoyl-ACP + proton + Nicotinamide adenine dinucleotide phosphate - reduced ⇌ 12-methyl-3-hydroxy-tetra-decanoyl-ACP + Nicotinamide adenine dinucleotide phosphate | cytosol | 1.1.1.100 | OR214_RS23610 or OR214_RS12345 or OR214_RS21865 or OR214_RS09490 or OR214_RS23280 or OR214_RS03110 or OR214_RS21885 or OR214_RS15145 or OR214_RS02500 | -
3HAD12M14: 12-methyl-3-hydroxy-tetra-decanoyl-ACP hydro-lyase | 12-methyl-3-hydroxy-tetra-decanoyl-ACP → 12-methyl-trans-tetra-dec-2-enoyl-ACP + Water | cytosol | 4.2.1.59 | - | -
EAR12M14: 12mtmrs2eACP[c][e]:nad[c]P+ oxidoreductase (A-specific) | 12-methyl-trans-tetra-dec-2-enoyl-ACP + proton + Nicotinamide adenine dinucleotide phosphate - reduced → 12-methyl-tetra-decanoyl-ACP + Nicotinamide adenine dinucleotide phosphate | cytosol | 1.3.1.10 | OR214_RS13455 | -
3OAS12M14: 12-methyl-tetra-decanoyl-ACPmalonyl-[acyl-carrier-protein] C-acyltransferase (decarboxylating) | 12-methyl-tetra-decanoyl-ACP + proton + Malonyl-[acyl-carrier protein] → 14-methyl-3-oxo-hexa-decanoyl-ACP + acyl carrier protein + Carbon dioxide | cytosol | 2.3.1.41 | OR214_RS23600 and (OR214_RS23620 or OR214_RS14095) | -
3OAR14M16: 14-methyl-3-oxo-hexa-decanoyl-ACPNADP+ oxidoreductase | 14-methyl-3-oxo-hexa-decanoyl-ACP + proton + Nicotinamide adenine dinucleotide phosphate - reduced ⇌ 14-methyl-3-hydroxy-hexa-decanoyl-ACP + Nicotinamide adenine dinucleotide phosphate | cytosol | 1.1.1.100 | OR214_RS21885 or OR214_RS02500 or OR214_RS15145 or OR214_RS21865 or OR214_RS09490 or OR214_RS23280 or OR214_RS03110 or OR214_RS12345 or OR214_RS23610 | -
3HAD14M16: 14-methyl-3-hydroxy-hexa-decanoyl-ACP hydro-lyase | 14-methyl-3-hydroxy-hexa-decanoyl-ACP → 14-methyl-trans-hexa-dec-2-enoyl-ACP + Water | cytosol | 4.2.1.59 | - | -
EAR14M16: 14mtpalm2eACP[c][e]:nad[c]P+ oxidoreductase (A-specific) | 14-methyl-trans-hexa-dec-2-enoyl-ACP + proton + Nicotinamide adenine dinucleotide phosphate - reduced → 14-methyl-hexa-decanoyl-ACP + Nicotinamide adenine dinucleotide phosphate | cytosol | 1.3.1.10 | OR214_RS13455 | -
EAR14M16x: 14-methyl-trans-hexa-dec-2-enoyl-ACPNAD+ oxidoreductase (A-specific) | 14-methyl-trans-hexa-dec-2-enoyl-ACP + proton + Nicotinamide adenine dinucleotide - reduced → 14-methyl-hexa-decanoyl-ACP + Nicotinamide adenine dinucleotide | cytosol | 1.3.1.9 | OR214_RS00615 | -
EAR12M14x: 12-methyl-trans-tetra-dec-2-enoyl-ACPNAD+ oxidoreductase (A-specific) | 12-methyl-trans-tetra-dec-2-enoyl-ACP + proton + Nicotinamide adenine dinucleotide - reduced → 12-methyl-tetra-decanoyl-ACP + Nicotinamide adenine dinucleotide | cytosol | 1.3.1.9 | OR214_RS00615 | -
3OAS11M12: 11-methyl-dodecanoyl-ACPmalonyl-[acyl-carrier-protein] C-acyltransferase (decarboxylating) | 11-methyl-dodecanoyl-ACP + proton + Malonyl-[acyl-carrier protein] → 13-methyl-3-oxo-tetra-decanoyl-ACP + acyl carrier protein + Carbon dioxide | cytosol | 2.3.1.41 | (OR214_RS14095 or OR214_RS23620) and OR214_RS23600 | -
3OAR13M14: 13-methyl-3-oxo-tetra-decanoyl-ACPNADP+ oxidoreductase | 13-methyl-3-oxo-tetra-decanoyl-ACP + proton + Nicotinamide adenine dinucleotide phosphate - reduced ⇌ 13-methyl-3-hydroxy-tetra-decanoyl-ACP + Nicotinamide adenine dinucleotide phosphate | cytosol | 1.1.1.100 | OR214_RS23610 or OR214_RS12345 or OR214_RS03110 or OR214_RS23280 or OR214_RS09490 or OR214_RS21865 or OR214_RS15145 or OR214_RS02500 or OR214_RS21885 | -
3HAD13M14: 13-methyl-3-hydroxy-tetra-decanoyl-ACP hydro-lyase | 13-methyl-3-hydroxy-tetra-decanoyl-ACP → 13-methyl-trans-tetra-dec-2-enoyl-ACP + Water | cytosol | 4.2.1.59 | - | -
EAR13M14: 13mtmrs2eACP[c][e]:nad[c]P+ oxidoreductase (A-specific) | 13-methyl-trans-tetra-dec-2-enoyl-ACP + proton + Nicotinamide adenine dinucleotide phosphate - reduced → 13-methyl-tetra-decanoyl-ACP + Nicotinamide adenine dinucleotide phosphate | cytosol | 1.3.1.10 | OR214_RS13455 | -
3OAS13M14: 13-methyl-tetra-decanoyl-ACPmalonyl-[acyl-carrier-protein] C-acyltransferase (decarboxylating) | 13-methyl-tetra-decanoyl-ACP + proton + Malonyl-[acyl-carrier protein] → 15-methyl-3-oxo-hexa-decanoyl-ACP + acyl carrier protein + Carbon dioxide | cytosol | 2.3.1.41 | (OR214_RS14095 or OR214_RS23620) and OR214_RS23600 | -
3OAR15M16: 15-methyl-3-oxo-hexa-decanoyl-ACPNADP+ oxidoreductase | 15-methyl-3-oxo-hexa-decanoyl-ACP + proton + Nicotinamide adenine dinucleotide phosphate - reduced ⇌ 15-methyl-3-hydroxy-hexa-decanoyl-ACP + Nicotinamide adenine dinucleotide phosphate | cytosol | 1.1.1.100 | OR214_RS09490 or OR214_RS21865 or OR214_RS03110 or OR214_RS23280 or OR214_RS21885 or OR214_RS02500 or OR214_RS15145 or OR214_RS23610 or OR214_RS12345 | -
3HAD15M16: 15-methyl-3-hydroxy-hexa-decanoyl-ACP hydro-lyase | 15-methyl-3-hydroxy-hexa-decanoyl-ACP → 15-methyl-trans-hexa-dec-2-enoyl-ACP + Water | cytosol | 4.2.1.59 | - | -
EAR15M16: 15mtpalm2eACP[c][e]:nad[c]P+ oxidoreductase (A-specific) | 15-methyl-trans-hexa-dec-2-enoyl-ACP + proton + Nicotinamide adenine dinucleotide phosphate - reduced → 15-methyl-hexa-decanoyl-ACP + Nicotinamide adenine dinucleotide phosphate | cytosol | 1.3.1.10 | OR214_RS13455 | -
EAR15M16x: 15-methyl-trans-hexa-dec-2-enoyl-ACPNAD+ oxidoreductase (A-specific) | 15-methyl-trans-hexa-dec-2-enoyl-ACP + proton + Nicotinamide adenine dinucleotide - reduced → 15-methyl-hexa-decanoyl-ACP + Nicotinamide adenine dinucleotide | cytosol | 1.3.1.9 | OR214_RS00615 | -
EAR13M14x: 13-methyl-trans-tetra-dec-2-enoyl-ACPNAD+ oxidoreductase (A-specific) | 13-methyl-trans-tetra-dec-2-enoyl-ACP + proton + Nicotinamide adenine dinucleotide - reduced → 13-methyl-tetra-decanoyl-ACP + Nicotinamide adenine dinucleotide | cytosol | 1.3.1.9 | OR214_RS00615 | -
3OAS12M13: 12-methyl-tridecanoyl-ACPmalonyl-[acyl-carrier-protein] C-acyltransferase (decarboxylating) | 12-methyl-tridecanoyl-ACP + proton + Malonyl-[acyl-carrier protein] → 14-methyl-3-oxo-pentadecanoyl-ACP + acyl carrier protein + Carbon dioxide | cytosol | 2.3.1.41 | OR214_RS23600 and (OR214_RS23620 or OR214_RS14095) | -
3OAR14M15: 14-methyl-3-oxo-pentadecanoyl-ACPNADP+ oxidoreductase | 14-methyl-3-oxo-pentadecanoyl-ACP + proton + Nicotinamide adenine dinucleotide phosphate - reduced ⇌ 14-methyl-3-hydroxy-pentadecanoyl-ACP + Nicotinamide adenine dinucleotide phosphate | cytosol | 1.1.1.100 | OR214_RS12345 or OR214_RS23610 or OR214_RS02500 or OR214_RS15145 or OR214_RS21885 or OR214_RS23280 or OR214_RS03110 or OR214_RS21865 or OR214_RS09490 | -
3OAS180: 3-oxoacyl-[acyl-carrier-protein] synthase (n-C18:0) | proton + Malonyl-[acyl-carrier protein] + Palmitoyl-ACP (n-C16:0ACP) → 3-Oxooctadecanoyl-[acyl-carrier protein] + acyl carrier protein + Carbon dioxide | cytosol | 2.3.1.41 | (OR214_RS14095 or OR214_RS23620) and OR214_RS23600 | -
3OAR180: 3-oxoacyl-[acyl-carrier-protein] reductase (n-C18:0) | 3-Oxooctadecanoyl-[acyl-carrier protein] + proton + Nicotinamide adenine dinucleotide phosphate - reduced ⇌ (R)-3-Hydroxyoctadecanoyl-[acyl-carrier protein] + Nicotinamide adenine dinucleotide phosphate | cytosol | 1.1.1.100 | OR214_RS21885 or OR214_RS15145 or OR214_RS02500 or OR214_RS21865 or OR214_RS09490 or OR214_RS23280 or OR214_RS03110 or OR214_RS12345 or OR214_RS23610 | -
3HAD180: 3-hydroxyacyl-[acyl-carrier-protein] dehydratase (n-C18:0) | (R)-3-Hydroxyoctadecanoyl-[acyl-carrier protein] → Water + trans-octadec-2-enoyl-[acyl-carrier protein] | cytosol | 4.2.1.59 | - | -
EAR180x: enoyl-[acyl-carrier-protein] reductase (NADH) (n-C18:0) | proton + Nicotinamide adenine dinucleotide - reduced + trans-octadec-2-enoyl-[acyl-carrier protein] → Nicotinamide adenine dinucleotide + Octadecanoyl-ACP (n-C18:0ACP) | cytosol | 1.3.1.9 | OR214_RS00615 | -
EAR180y: enoyl-[acyl-carrier-protein] reductase (NADPH) (n-C18:0) | proton + Nicotinamide adenine dinucleotide phosphate - reduced + trans-octadec-2-enoyl-[acyl-carrier protein] → Nicotinamide adenine dinucleotide phosphate + Octadecanoyl-ACP (n-C18:0ACP) | cytosol | 1.3.1.10 | OR214_RS13455 | -
3OAS2M3: 2-methylpropionyl-ACPmalonyl-[acyl-carrier-protein] C-acyltransferase (decarboxylating) | 2-methylpropionyl-ACP,isobutyryl-ACP + proton + Malonyl-[acyl-carrier protein] → 4-methyl-3-oxo-pentanoyl-ACP + acyl carrier protein + Carbon dioxide | cytosol | 2.3.1.41 | OR214_RS23600 and (OR214_RS23620 or OR214_RS14095) | -
3OAR4M5: 4-methyl-3-oxo-pentanoyl-ACPNADP+ oxidoreductase | 4-methyl-3-oxo-pentanoyl-ACP + proton + Nicotinamide adenine dinucleotide phosphate - reduced ⇌ 4-methyl-3-hydroxy-pentanoyl-ACP + Nicotinamide adenine dinucleotide phosphate | cytosol | 1.1.1.100 | OR214_RS23610 or OR214_RS12345 or OR214_RS21865 or OR214_RS09490 or OR214_RS23280 or OR214_RS03110 or OR214_RS21885 or OR214_RS15145 or OR214_RS02500 | -
3OAS3M4: 3-methylbutanoyl-ACPmalonyl-[acyl-carrier-protein] C-acyltransferase (decarboxylating) | 3-methylbutanoyl-ACP,isovaleryl-ACP + proton + Malonyl-[acyl-carrier protein] → 5-methyl-3-oxo-hexanoyl-ACP + acyl carrier protein + Carbon dioxide | cytosol | 2.3.1.41 | (OR214_RS14095 or OR214_RS23620) and OR214_RS23600 | -
3OAR5M6: 5-methyl-3-oxo-hexanoyl-ACPNADP+ oxidoreductase | 5-methyl-3-oxo-hexanoyl-ACP + proton + Nicotinamide adenine dinucleotide phosphate - reduced ⇌ 5-methyl-3-hydroxy-hexanoyl-ACP + Nicotinamide adenine dinucleotide phosphate | cytosol | 1.1.1.100 | OR214_RS15145 or OR214_RS02500 or OR214_RS21885 or OR214_RS23280 or OR214_RS03110 or OR214_RS21865 or OR214_RS09490 or OR214_RS12345 or OR214_RS23610 | -
3HAD5M6: 5-methyl-3-hydroxy-hexanoyl-ACP hydro-lyase | 5-methyl-3-hydroxy-hexanoyl-ACP → 5-methyl-trans-hex-2-enoyl-ACP + Water | cytosol | 4.2.1.59 | - | -
EAR5M6: 5mthex2eACP[c][e]:nad[c]P+ oxidoreductase (A-specific) | 5-methyl-trans-hex-2-enoyl-ACP + proton + Nicotinamide adenine dinucleotide phosphate - reduced → 5-methyl-hexanoyl-ACP + Nicotinamide adenine dinucleotide phosphate | cytosol | 1.3.1.10 | OR214_RS13455 | -
3OAS5M6: 5-methyl-hexanoyl-ACPmalonyl-[acyl-carrier-protein] C-acyltransferase (decarboxylating) | 5-methyl-hexanoyl-ACP + proton + Malonyl-[acyl-carrier protein] → 7-methyl-3-oxo-octanoyl-ACP + acyl carrier protein + Carbon dioxide | cytosol | 2.3.1.41 | OR214_RS23600 and (OR214_RS14095 or OR214_RS23620) | -
3OAR7M8: 7-methyl-3-oxo-octanoyl-ACPNADP+ oxidoreductase | 7-methyl-3-oxo-octanoyl-ACP + proton + Nicotinamide adenine dinucleotide phosphate - reduced ⇌ 7-methyl-3-hydroxy-octanoyl-ACP + Nicotinamide adenine dinucleotide phosphate | cytosol | 1.1.1.100 | OR214_RS21885 or OR214_RS15145 or OR214_RS02500 or OR214_RS21865 or OR214_RS09490 or OR214_RS23280 or OR214_RS03110 or OR214_RS12345 or OR214_RS23610 | -
3HAD7M8: 7-methyl-3-hydroxy-octanoyl-ACP hydro-lyase | 7-methyl-3-hydroxy-octanoyl-ACP → 7-methyl-trans-oct-2-enoyl-ACP + Water | cytosol | 4.2.1.59 | - | -
EAR7M8: 7mtoct2eACP[c][e]:nad[c]P+ oxidoreductase (A-specific) | 7-methyl-trans-oct-2-enoyl-ACP + proton + Nicotinamide adenine dinucleotide phosphate - reduced → 7-methyl-octanoyl-ACP + Nicotinamide adenine dinucleotide phosphate | cytosol | 1.3.1.10 | OR214_RS13455 | -
3OAS7M8: 7-methyl-octanoyl-ACPmalonyl-[acyl-carrier-protein] C-acyltransferase (decarboxylating) | 7-methyl-octanoyl-ACP + proton + Malonyl-[acyl-carrier protein] → 9-methyl-3-oxo-decanoyl-ACP + acyl carrier protein + Carbon dioxide | cytosol | 2.3.1.41 | OR214_RS23600 and (OR214_RS23620 or OR214_RS14095) | -
3OAR9M10: 9-methyl-3-oxo-decanoyl-ACPNADP+ oxidoreductase | 9-methyl-3-oxo-decanoyl-ACP + proton + Nicotinamide adenine dinucleotide phosphate - reduced ⇌ 9-methyl-3-hydroxy-decanoyl-ACP + Nicotinamide adenine dinucleotide phosphate | cytosol | 1.1.1.100 | OR214_RS02500 or OR214_RS15145 or OR214_RS21885 or OR214_RS03110 or OR214_RS23280 or OR214_RS09490 or OR214_RS21865 or OR214_RS12345 or OR214_RS23610 | -
3HAD9M10: 9-methyl-3-hydroxy-decanoyl-ACP hydro-lyase | 9-methyl-3-hydroxy-decanoyl-ACP → 9-methyl-trans-dec-2-enoyl-ACP + Water | cytosol | 4.2.1.59 | - | -
EAR9M10: 9mtdec2eACP[c][e]:nad[c]P+ oxidoreductase (A-specific | 9-methyl-trans-dec-2-enoyl-ACP + proton + Nicotinamide adenine dinucleotide phosphate - reduced → 9-methyl-decanoyl-ACP + Nicotinamide adenine dinucleotide phosphate | cytosol | 1.3.1.10 | OR214_RS13455 | -
3OAS9M10: 9-methyl-decanoyl-ACPmalonyl-[acyl-carrier-protein] C-acyltransferase (decarboxylating) | 9-methyl-decanoyl-ACP + proton + Malonyl-[acyl-carrier protein] → 11-methyl-3-oxo-dodecanoyl-ACP + acyl carrier protein + Carbon dioxide | cytosol | 2.3.1.41 | (OR214_RS23620 or OR214_RS14095) and OR214_RS23600 | -
3OAR11M12: 11-methyl-3-oxo-dodecanoyl-ACPNADP+ oxidoreductase | 11-methyl-3-oxo-dodecanoyl-ACP + proton + Nicotinamide adenine dinucleotide phosphate - reduced ⇌ 11-methyl-3-hydroxy-dodecanoyl-ACP + Nicotinamide adenine dinucleotide phosphate | cytosol | 1.1.1.100 | OR214_RS23280 or OR214_RS03110 or OR214_RS21865 or OR214_RS09490 or OR214_RS02500 or OR214_RS15145 or OR214_RS21885 or OR214_RS23610 or OR214_RS12345 | -
3HAD11M12: 11-methyl-3-hydroxy-dodecanoyl-ACP hydro-lyase | 11-methyl-3-hydroxy-dodecanoyl-ACP → 11-methyl-trans-dodec-2-enoyl-ACP + Water | cytosol | 4.2.1.59 | - | -
EAR11M12: 11mtddec2eACP[c][e]:nad[c]P+ oxidoreductase (A-specific) | 11-methyl-trans-dodec-2-enoyl-ACP + proton + Nicotinamide adenine dinucleotide phosphate - reduced → 11-methyl-dodecanoyl-ACP + Nicotinamide adenine dinucleotide phosphate | cytosol | 1.3.1.10 | OR214_RS13455 | -
EAR11M12x: 11-methyl-trans-dodec-2-enoyl-ACPNAD+ oxidoreductase (A-specific) | 11-methyl-trans-dodec-2-enoyl-ACP + proton + Nicotinamide adenine dinucleotide - reduced → 11-methyl-dodecanoyl-ACP + Nicotinamide adenine dinucleotide | cytosol | 1.3.1.9 | OR214_RS00615 | -
EAR9M10x: 9-methyl-trans-dec-2-enoyl-ACPNAD+ oxidoreductase (A-specific) | 9-methyl-trans-dec-2-enoyl-ACP + proton + Nicotinamide adenine dinucleotide - reduced → 9-methyl-decanoyl-ACP + Nicotinamide adenine dinucleotide | cytosol | 1.3.1.9 | OR214_RS00615 | -
EAR7M8x: 7-methyl-trans-oct-2-enoyl-ACPNAD+ oxidoreductase (A-specific) | 7-methyl-trans-oct-2-enoyl-ACP + proton + Nicotinamide adenine dinucleotide - reduced → 7-methyl-octanoyl-ACP + Nicotinamide adenine dinucleotide | cytosol | 1.3.1.9 | OR214_RS00615 | -
EAR5M6x: 5-methyl-trans-hex-2-enoyl-ACPNAD+ oxidoreductase (A-specific) | 5-methyl-trans-hex-2-enoyl-ACP + proton + Nicotinamide adenine dinucleotide - reduced → 5-methyl-hexanoyl-ACP + Nicotinamide adenine dinucleotide | cytosol | 1.3.1.9 | OR214_RS00615 | -
3OAS4M3O6: 4-methyl-3-oxo-hexanoyl-ACPmalonyl-[acyl-carrier-protein] C-acyltransferase (decarboxylating) | 2-methylbutanoyl-ACP,2-methylbutyryl-ACP + proton + Malonyl-[acyl-carrier protein] → 4-methyl-3-oxo-hexanoyl-ACP + acyl carrier protein + Carbon dioxide | cytosol | 2.3.1.41 | (OR214_RS23620 or OR214_RS14095) and OR214_RS23600 | -
3OAR4M6: 4-methyl-3-oxo-hexanoyl-ACPNADP+ oxidoreductase | 4-methyl-3-oxo-hexanoyl-ACP + proton + Nicotinamide adenine dinucleotide phosphate - reduced ⇌ 4-methyl-3-hydroxy-hexanoyl-ACP + Nicotinamide adenine dinucleotide phosphate | cytosol | 1.1.1.100 | OR214_RS23610 or OR214_RS12345 or OR214_RS23280 or OR214_RS03110 or OR214_RS21865 or OR214_RS09490 or OR214_RS02500 or OR214_RS15145 or OR214_RS21885 | -
3HAD4M6: 4-methyl-3-hydroxy-hexanoyl-ACP hydro-lyase | 4-methyl-3-hydroxy-hexanoyl-ACP → 4-methyl-trans-hex-2-enoyl-ACP + Water | cytosol | 4.2.1.59 | - | -
EAR4M6: 4mthex2eACP[c][e]:nad[c]P+ oxidoreductase (A-specific) | 4-methyl-trans-hex-2-enoyl-ACP + proton + Nicotinamide adenine dinucleotide phosphate - reduced → 4-methyl-hexanoyl-ACP + Nicotinamide adenine dinucleotide phosphate | cytosol | 1.3.1.10 | OR214_RS13455 | -
3OAS4M6: 4-methyl-hexanoyl-ACPmalonyl-[acyl-carrier-protein] C-acyltransferase (decarboxylating) | 4-methyl-hexanoyl-ACP + proton + Malonyl-[acyl-carrier protein] → 6-methyl-3-oxo-octanoyl-ACP + acyl carrier protein + Carbon dioxide | cytosol | 2.3.1.41 | (OR214_RS14095 or OR214_RS23620) and OR214_RS23600 | -
3OAR6M8: 6-methyl-3-oxo-octanoyl-ACPNADP+ oxidoreductase | 6-methyl-3-oxo-octanoyl-ACP + proton + Nicotinamide adenine dinucleotide phosphate - reduced ⇌ 6-methyl-3-hydroxy-octanoyl-ACP + Nicotinamide adenine dinucleotide phosphate | cytosol | 1.1.1.100 | OR214_RS02500 or OR214_RS15145 or OR214_RS21885 or OR214_RS23280 or OR214_RS03110 or OR214_RS21865 or OR214_RS09490 or OR214_RS12345 or OR214_RS23610 | -
3HAD6M8: 6-methyl-3-hydroxy-octanoyl-ACP hydro-lyase | 6-methyl-3-hydroxy-octanoyl-ACP → 6-methyl-trans-oct-2-enoyl-ACP + Water | cytosol | 4.2.1.59 | - | -
EAR6M8: 6mtoct2eACP[c][e]:nad[c]P+ oxidoreductase (A-specific) | 6-methyl-trans-oct-2-enoyl-ACP + proton + Nicotinamide adenine dinucleotide phosphate - reduced → 6-methyl-octanoyl-ACP + Nicotinamide adenine dinucleotide phosphate | cytosol | 1.3.1.10 | OR214_RS13455 | -
3OAS6M8: 6-methyl-octanoyl-ACPmalonyl-[acyl-carrier-protein] C-acyltransferase (decarboxylating) | 6-methyl-octanoyl-ACP + proton + Malonyl-[acyl-carrier protein] → 8-methyl-3-oxo-decanoyl-ACP + acyl carrier protein + Carbon dioxide | cytosol | 2.3.1.41 | OR214_RS23600 and (OR214_RS14095 or OR214_RS23620) | -